Vitamin B6 metabolism - Nostoc sp. ATCC 53789
KEGG pathway nost00750
Organism: Nostoc sp. ATCC 53789 (Prokaryotes > Bacteria > Cyanobacteriota > Nostoc)
Derived from the reference map by orthology, which does not show that the pathway is active here.
Class: Metabolism > Metabolism of cofactors and vitamins

## Reactions
- 3-Amino-2-oxopropyl phosphate => Pyridoxine phosphate. 3-Amino-2-oxopropyl phosphate + 1-Deoxy-D-xylulose 5-phosphate <=> Pyridoxine phosphate + Orthophosphate + 2 H2O (R05838, EC 2.6.99.2). Catalysed by pyridoxine 5-phosphate synthase: GJB62_17545.
- Pyridoxine phosphate => Pyridoxal phosphate. Pyridoxine phosphate + Oxygen <=> Hydrogen peroxide + Pyridoxal phosphate (R00278, EC 1.4.3.5). Catalysed by pyridoxamine 5'-phosphate oxidase: pdxH (GJB62_09495), GJB62_13795.
- O-Phospho-4-hydroxy-L-threonine => 4-Hydroxy-L-threonine. O-Phospho-4-hydroxy-L-threonine + H2O <=> 4-Hydroxy-L-threonine + Orthophosphate (R05086, EC 4.2.3.1). Catalysed by threonine synthase: GJB62_06515, GJB62_06660.
- Pyridoxine <=> Pyridoxal. Pyridoxine + NADP+ <=> Pyridoxal + NADPH + H+ (R01708, EC 1.1.1.65). Catalysed by pyridoxine 4-dehydrogenase: GJB62_06765.
- Pyridoxine <=> Pyridoxal. Pyridoxine + Oxygen <=> Pyridoxal + Hydrogen peroxide (R01711, EC 1.4.3.5). Catalysed by pyridoxamine 5'-phosphate oxidase: pdxH, GJB62_13795.
- Pyridoxamine phosphate => Pyridoxal phosphate. Pyridoxamine phosphate + H2O + Oxygen <=> Pyridoxal phosphate + Ammonia + Hydrogen peroxide (R00277, EC 1.4.3.5). Catalysed by pyridoxamine 5'-phosphate oxidase: pdxH, GJB62_13795.
- Pyridoxamine <=> Pyridoxal. Pyridoxamine + H2O + Oxygen <=> Pyridoxal + Ammonia + Hydrogen peroxide (R01710, EC 1.4.3.5). Catalysed by pyridoxamine 5'-phosphate oxidase: pdxH, GJB62_13795.
